A KEGG organism pathway
Organism: Candidatus Formimonas warabiya (Prokaryotes > Bacteria > Clostridia > Formimonas) (part 2 of 7)
Derived from the reference map by orthology, which does not show that the pathway is active here.

Reaction sequence 13
6. Hypoxanthine <=> Xanthine. Hypoxanthine + NAD+ + H2O <=> Xanthine + NADH + H+ (R01768, EC 1.17.1.4). Catalysed by xanthine dehydrogenase molybdenum-binding subunit: DCMF_00960, DCMF_08725, DCMF_08745, DCMF_08755, DCMF_22645, DCMF_24700; xanthine dehydrogenase FAD-binding subunit: DCMF_00965, DCMF_08720, DCMF_08740, DCMF_12290, DCMF_18495, DCMF_22570; xanthine dehydrogenase iron-sulfur-binding subunit: DCMF_00970, DCMF_08715.
7. Xanthine <=> Urate. Xanthine + NAD+ + H2O <=> Urate + NADH + H+ (R02103, EC 1.17.1.4). Catalysed by xanthine dehydrogenase molybdenum-binding subunit: DCMF_00960, DCMF_08725, DCMF_08745, DCMF_08755, DCMF_22645, DCMF_24700; xanthine dehydrogenase FAD-binding subunit: DCMF_00965, DCMF_08720, DCMF_08740, DCMF_12290, DCMF_18495, DCMF_22570; xanthine dehydrogenase iron-sulfur-binding subunit: DCMF_00970, DCMF_08715.

Reaction sequence 14
1. IMP <=> Xanthosine 5'-phosphate. IMP + NAD+ + H2O <=> Xanthosine 5'-phosphate + NADH + H+ (R01130, EC 1.1.1.205). Catalysed by IMP dehydrogenase: DCMF_05065.
2. Xanthosine 5'-phosphate <=> GMP. ATP + Xanthosine 5'-phosphate + Ammonia <=> AMP + Diphosphate + GMP (R01230, EC 6.3.5.2). Catalysed by GMP synthase (glutamine-hydrolysing): DCMF_13035, DCMF_18700. Alternatively: ATP + Xanthosine 5'-phosphate + L-Glutamine + H2O <=> AMP + Diphosphate + GMP + L-Glutamate (R01231, EC 6.3.5.2). Catalysed by GMP synthase (glutamine-hydrolysing): DCMF_13035, DCMF_18700.
3. GMP <=> GDP. ATP + GMP <=> ADP + GDP (R00332, EC 2.7.4.8). Catalysed by guanylate kinase: DCMF_08610.
4. GDP <=> GTP. ATP + GDP <=> ADP + GTP (R00330, EC 2.7.4.6). Catalysed by nucleoside-diphosphate kinase: DCMF_21640.

Reaction sequence 15
1. UMP <=> UDP. ATP + UMP <=> ADP + UDP (R00158, EC 2.7.4.22). Catalysed by uridylate kinase: DCMF_06875.
2. UDP <=> UTP. ATP + UDP <=> ADP + UTP (R00156, EC 2.7.4.6). Catalysed by nucleoside-diphosphate kinase: DCMF_21640.
3. UTP <=> CTP. ATP + UTP + Ammonia <=> ADP + Orthophosphate + CTP (R00571, EC 6.3.4.2). Catalysed by CTP synthase: DCMF_15570. Alternatively: ATP + UTP + L-Glutamine + H2O <=> ADP + Orthophosphate + CTP + L-Glutamate (R00573, EC 6.3.4.2). Catalysed by CTP synthase: DCMF_15570.
4. CTP <=> CDP. ATP + CDP <=> ADP + CTP (R00570, EC 2.7.4.6). Catalysed by nucleoside-diphosphate kinase: DCMF_21640.

Reaction sequence 16
1. L-Aspartate <=> Iminoaspartate. L-Aspartate + Oxygen <=> Iminoaspartate + Hydrogen peroxide (R00481, EC 1.4.3.16). Catalysed by L-aspartate oxidase: DCMF_21665.
2. Iminoaspartate <=> Quinolinate. Quinolinate + 2 H2O + Orthophosphate <=> Iminoaspartate + Glycerone phosphate (R04292, EC 2.5.1.72). Catalysed by quinolinate synthase: DCMF_21660.
3. Quinolinate <=> Nicotinate D-ribonucleotide. Nicotinate D-ribonucleotide + Diphosphate + CO2 <=> Quinolinate + 5-Phospho-alpha-D-ribose 1-diphosphate (R03348, EC 2.4.2.19). Catalysed by nicotinate-nucleotide pyrophosphorylase (carboxylating): DCMF_21670.
4. Nicotinate D-ribonucleotide <=> Deamino-NAD+. ATP + Nicotinate D-ribonucleotide <=> Diphosphate + Deamino-NAD+ (R03005, EC 2.7.7.18). Catalysed by nicotinate-nucleotide adenylyltransferase: DCMF_12395.
5. Deamino-NAD+ <=> NAD+. ATP + Deamino-NAD+ + L-Glutamine + H2O <=> AMP + Diphosphate + NAD+ + L-Glutamate (R00257, EC 6.3.5.1). Catalysed by NAD+ synthase (glutamine-hydrolysing): DCMF_23185.

Reaction sequence 17
1. L-Valine <=> 3-Methyl-2-oxobutanoic acid. Reaction R01214 (DCMF_10510, DCMF_11225), as in step 5 of reaction sequence 2.
2. 3-Methyl-2-oxobutanoic acid <=> 2-Dehydropantoate. 5,10-Methylenetetrahydrofolate + 3-Methyl-2-oxobutanoic acid + H2O <=> Tetrahydrofolate + 2-Dehydropantoate (R01226, EC 2.1.2.11). Catalysed by 3-methyl-2-oxobutanoate hydroxymethyltransferase: DCMF_00230, DCMF_10080, DCMF_14225, DCMF_16610, DCMF_17375, DCMF_18325, DCMF_25740, DCMF_26700.
3. 2-Dehydropantoate <=> (R)-Pantoate. (R)-Pantoate + NADP+ <=> 2-Dehydropantoate + NADPH + H+ (R02472, EC 1.1.1.169). Catalysed by 2-dehydropantoate 2-reductase: DCMF_17370, DCMF_24510.
4. New starting compound: L-Aspartate <=> beta-Alanine. L-Aspartate <=> beta-Alanine + CO2 (R00489, EC 4.1.1.11). Catalysed by aspartate 1-decarboxylase: DCMF_21880.
5. (R)-Pantoate + beta-Alanine <=> Pantothenate. ATP + (R)-Pantoate + beta-Alanine <=> AMP + Diphosphate + Pantothenate (R02473, EC 6.3.2.1). Catalysed by pantoate--beta-alanine ligase: DCMF_21875.

Reaction sequence 18 (genes listed for only part of it)
1. Phosphoenolpyruvate <=> (2R)-O-Phospho-3-sulfolactate. (2R)-O-Phospho-3-sulfolactate <=> Sulfite + Phosphoenolpyruvate (R07476, EC 4.4.1.19). Catalysed by phosphosulfolactate synthase: DCMF_00480, DCMF_06185, DCMF_23970, DCMF_24000, DCMF_24020.
2. (2R)-O-Phospho-3-sulfolactate <=> (2R)-3-Sulfolactate. (2R)-O-Phospho-3-sulfolactate + H2O <=> (2R)-3-Sulfolactate + Orthophosphate (R05789, EC 3.1.3.71). Catalysed by 2-phosphosulfolactate phosphatase: DCMF_23230.
3. (2R)-3-Sulfolactate <=> 3-Sulfopyruvate. (2R)-3-Sulfolactate + NAD+ <=> 3-Sulfopyruvate + NADH + H+ (R07136, EC 1.1.1.337). Catalysed by L-2-hydroxycarboxylate dehydrogenase (NAD+): DCMF_19385.
4. 3-Sulfopyruvate <=> Sulfoacetaldehyde. 3-Sulfopyruvate <=> Sulfoacetaldehyde + CO2 (R05774, EC 4.1.1.79). Catalysed by sulfopyruvate decarboxylase subunit alpha: DCMF_18475; sulfopyruvate decarboxylase subunit beta: DCMF_18480.
5. Sulfoacetaldehyde <=> Coenzyme M. Reaction R09153. No gene is listed for this step.

Reaction sequence 19
1. IMP <=> N6-(1,2-Dicarboxyethyl)-AMP. GTP + IMP + L-Aspartate <=> GDP + Orthophosphate + N6-(1,2-Dicarboxyethyl)-AMP (R01135, EC 6.3.4.4). Catalysed by adenylosuccinate synthase: DCMF_16880, DCMF_26175.
2. N6-(1,2-Dicarboxyethyl)-AMP <=> AMP. N6-(1,2-Dicarboxyethyl)-AMP <=> Fumarate + AMP (R01083, EC 4.3.2.2). Catalysed by adenylosuccinate lyase: DCMF_00025, DCMF_10275.
3. AMP <=> ADP. ATP + AMP <=> 2 ADP (R00127, EC 2.7.4.3). Catalysed by adenylate kinase: DCMF_22410.
4. ADP <=> ATP. ATP + NDP <=> ADP + Nucleoside triphosphate (R00331, EC 2.7.4.6). Catalysed by nucleoside-diphosphate kinase: DCMF_21640.

Reaction sequence 20
1. L-Arginine <=> Agmatine. L-Arginine <=> Agmatine + CO2 (R00566, EC 4.1.1.19). Catalysed by arginine decarboxylase: DCMF_18415, DCMF_23350; arginine decarboxylase: DCMF_05600.
2. Agmatine <=> Putrescine. Agmatine + H2O <=> Putrescine + Urea (R01157, EC 3.5.3.11). Catalysed by agmatinase: DCMF_02890.
3. New starting compound: S-Adenosyl-L-methionine <=> S-Adenosylmethioninamine. S-Adenosyl-L-methionine + H+ <=> S-Adenosylmethioninamine + CO2 (R00178, EC 4.1.1.50). Catalysed by S-adenosylmethionine decarboxylase: DCMF_06795.
4. S-Adenosylmethioninamine + Putrescine <=> Spermidine. S-Adenosylmethioninamine + Putrescine <=> 5'-Methylthioadenosine + Spermidine (R01920, EC 2.5.1.16). Catalysed by spermidine synthase: DCMF_02885, DCMF_23355, DCMF_28605.

Reaction sequence 21 (genes listed for only part of it)
1. L-Histidine <=> Urocanate. L-Histidine <=> Urocanate + Ammonia (R01168, EC 4.3.1.3). Catalysed by histidine ammonia-lyase: DCMF_10685.
2. Urocanate <=> 4-Imidazolone-5-propanoate. 4-Imidazolone-5-propanoate <=> Urocanate + H2O (R02914, EC 4.2.1.49). Catalysed by urocanate hydratase: DCMF_10665.
3. 4-Imidazolone-5-propanoate <=> N-Formimino-L-glutamate. 4-Imidazolone-5-propanoate + H2O <=> N-Formimino-L-glutamate (R02288, EC 3.5.2.7). Catalysed by imidazolonepropionase: DCMF_10680.
4. N-Formimino-L-glutamate <=> N-Formyl-L-glutamate. Reaction R02286. No gene is listed for this step.
5. N-Formyl-L-glutamate <=> L-Glutamate. Reaction R00525. No gene is listed for this step.
  Alternative to steps 4-5: N-Formimino-L-glutamate <=> L-Glutamate. 5-Formiminotetrahydrofolate + L-Glutamate <=> Tetrahydrofolate + N-Formimino-L-glutamate (R02287, EC 2.1.2.5). Catalysed by glutamate formiminotransferase / 5-formyltetrahydrofolate cyclo-ligase: DCMF_10675.

Reaction sequence 22 (genes listed for only part of it)
1. D-Fructose 6-phosphate + D-Glyceraldehyde 3-phosphate <=> D-Erythrose 4-phosphate + D-Xylulose 5-phosphate (R01067, EC 2.2.1.1). Catalysed by transketolase: DCMF_15125, DCMF_15130.
2. D-Erythrose 4-phosphate + D-Fructose 6-phosphate <=> Sedoheptulose 7-phosphate + D-Glyceraldehyde 3-phosphate. Sedoheptulose 7-phosphate + D-Glyceraldehyde 3-phosphate <=> D-Erythrose 4-phosphate + D-Fructose 6-phosphate (R08575, EC 2.2.1.2). Catalysed by transaldolase: DCMF_15540.
3. Sedoheptulose 7-phosphate + D-Glyceraldehyde 3-phosphate <=> D-Ribose 5-phosphate + D-Xylulose 5-phosphate (R01641, EC 2.2.1.1). Catalysed by transketolase: DCMF_15125, DCMF_15130.
4. D-Xylulose 5-phosphate <=> D-Ribulose 5-phosphate. D-Ribulose 5-phosphate <=> D-Xylulose 5-phosphate (R01529, EC 5.1.3.1). Catalysed by ribulose-phosphate 3-epimerase: DCMF_07790.
5. D-Ribulose 5-phosphate <=> D-Ribose 5-phosphate. Reaction R01056. No gene is listed for this step.

Reaction sequence 23
1. Glycine + Lipoylprotein <=> [Protein]-S8-aminomethyldihydrolipoyllysine + CO2 (R03425, EC 1.4.4.2). Catalysed by glycine cleavage system P protein (glycine dehydrogenase) subunit 1: DCMF_21775, DCMF_26215; glycine cleavage system P protein (glycine dehydrogenase) subunit 2: DCMF_21780, DCMF_26220.
2. [Protein]-S8-aminomethyldihydrolipoyllysine + Tetrahydrofolate <=> Dihydrolipoylprotein + 5,10-Methylenetetrahydrofolate + Ammonia (R04125, EC 2.1.2.10). Catalysed by glycine cleavage system T protein (aminomethyltransferase): DCMF_12315.
3. Dihydrolipoylprotein <=> Lipoylprotein. Dihydrolipoylprotein + NAD+ <=> Lipoylprotein + NADH + H+ (R03815, EC 1.8.1.4). Catalysed by dihydrolipoyl dehydrogenase: DCMF_01220, DCMF_21785.
4. From the substrate of step 2: Glycine + Tetrahydrofolate <=> Ammonia + 5,10-Methylenetetrahydrofolate. Glycine + Tetrahydrofolate + NAD+ <=> 5,10-Methylenetetrahydrofolate + Ammonia + CO2 + NADH + H+ (R01221, EC 1.4.1.27). Catalysed by glycine cleavage system P protein (glycine dehydrogenase) subunit 1: DCMF_21775, DCMF_26215; glycine cleavage system P protein (glycine dehydrogenase) subunit 2: DCMF_21780, DCMF_26220; dihydrolipoyl dehydrogenase: DCMF_01220, DCMF_21785; glycine cleavage system T protein (aminomethyltransferase): DCMF_12315; glycine cleavage system H protein: DCMF_01235, DCMF_14820, DCMF_21770.

Reaction sequence 24
1. 3-Methyl-2-oxobutanoic acid + Acetyl-CoA <=> alpha-Isopropylmalate. alpha-Isopropylmalate + CoA <=> Acetyl-CoA + 3-Methyl-2-oxobutanoic acid + H2O (R01213, EC 2.3.3.13). Catalysed by 2-isopropylmalate synthase: DCMF_11185, DCMF_11205, DCMF_19350.
2. alpha-Isopropylmalate => (2R,3S)-3-Isopropylmalate. alpha-Isopropylmalate <=> 2-Isopropylmaleate + H2O (R03968, EC 4.2.1.33). Catalysed by 3-isopropylmalate/(R)-2-methylmalate dehydratase large subunit: DCMF_11200, DCMF_14760, DCMF_16305; 3-isopropylmalate/(R)-2-methylmalate dehydratase small subunit: DCMF_11195, DCMF_14765, leuD (DCMF_16300), DCMF_17450, DCMF_19165. Then: (2R,3S)-3-Isopropylmalate <=> 2-Isopropylmaleate + H2O (R04001, EC 4.2.1.33). Catalysed by 3-isopropylmalate/(R)-2-methylmalate dehydratase large subunit: DCMF_11200, DCMF_14760, DCMF_16305; 3-isopropylmalate/(R)-2-methylmalate dehydratase small subunit: DCMF_11195, DCMF_14765, leuD, DCMF_17450, DCMF_19165.
3. (2R,3S)-3-Isopropylmalate <=> 4-Methyl-2-oxopentanoate. (2R,3S)-3-Isopropylmalate + NAD+ <=> (2S)-2-Isopropyl-3-oxosuccinate + NADH + H+ (R04426, EC 1.1.1.85). Catalysed by 3-isopropylmalate dehydrogenase: DCMF_11190. Then: 4-Methyl-2-oxopentanoate + CO2 <=> (2S)-2-Isopropyl-3-oxosuccinate (R01652). Non-enzymatic.

Reaction sequence 25 (genes listed for only part of it)
1. Pyruvate + Thiamin diphosphate => 2-(alpha-Hydroxyethyl)thiamine diphosphate. Pyruvate + Thiamin diphosphate <=> 2-(alpha-Hydroxyethyl)thiamine diphosphate + CO2 (R00014, EC 2.2.1.6). Catalysed by acetolactate synthase I/II/III large subunit: DCMF_01995, DCMF_03720, DCMF_11210, DCMF_17315; acetolactate synthase I/III small subunit: DCMF_11215, DCMF_17310.
2. 2-(alpha-Hydroxyethyl)thiamine diphosphate + Enzyme N6-(lipoyl)lysine => [Dihydrolipoyllysine-residue acetyltransferase] S-acetyldihydrolipoyllysine + Thiamin diphosphate. Reaction R03270. No gene is listed for this step.
3. [Dihydrolipoyllysine-residue acetyltransferase] S-acetyldihydrolipoyllysine => Acetyl-CoA + Enzyme N6-(dihydrolipoyl)lysine. Reaction R02569. No gene is listed for this step.
  Alternative to steps 1-3: Pyruvate <=> Acetyl-CoA. Pyruvate + CoA + NAD+ <=> Acetyl-CoA + CO2 + NADH + H+ (R00209, EC 1.2.1.104). Catalysed by dihydrolipoyl dehydrogenase: DCMF_01220, DCMF_21785. Alternatively: 2 Reduced ferredoxin + Acetyl-CoA + CO2 + 2 H+ <=> 2 Oxidized ferredoxin + Pyruvate + CoA (R01196, EC 1.2.7.1, 1.2.7.11). Catalysed by pyruvate ferredoxin oxidoreductase alpha subunit: porA (DCMF_08025); pyruvate ferredoxin oxidoreductase beta subunit: DCMF_08030, DCMF_13985, DCMF_17495; pyruvate ferredoxin oxidoreductase delta subunit: DCMF_08020, DCMF_13975, DCMF_17505, DCMF_23195; pyruvate ferredoxin oxidoreductase gamma subunit: DCMF_08015, DCMF_13970, DCMF_17510; 2-oxoglutarate/2-oxoacid ferredoxin oxidoreductase subunit alpha: DCMF_00440, DCMF_06125, DCMF_09680, DCMF_10360, DCMF_18355, DCMF_22710, DCMF_28365; 2-oxoglutarate/2-oxoacid ferredoxin oxidoreductase subunit beta: DCMF_00445, DCMF_06120, DCMF_09675, DCMF_10355, DCMF_18360, DCMF_22715, DCMF_28370; pyruvate-ferredoxin/flavodoxin oxidoreductase: DCMF_18240. Alternatively: Pyruvate + CoA + Oxidized flavodoxin <=> Acetyl-CoA + CO2 + Reduced flavodoxin (R10866, EC 1.2.8.1). Catalysed by pyruvate-ferredoxin/flavodoxin oxidoreductase: DCMF_18240.
4. Enzyme N6-(dihydrolipoyl)lysine <=> Enzyme N6-(lipoyl)lysine. Enzyme N6-(dihydrolipoyl)lysine + NAD+ <=> Enzyme N6-(lipoyl)lysine + NADH + H+ (R07618, EC 1.8.1.4). Catalysed by dihydrolipoyl dehydrogenase: DCMF_01220, DCMF_21785.

Reaction sequence 26 (genes listed for only part of it)
1. D-Glucose 1-phosphate <=> UDP-glucose. UTP + D-Glucose 1-phosphate <=> Diphosphate + UDP-glucose (R00289, EC 2.7.7.9). Catalysed by UTP--glucose-1-phosphate uridylyltransferase: DCMF_06775.
2. UDP-glucose <=> Amylose. Reaction R00292. No gene is listed for this step.
3. From the substrate of step 1: D-Glucose 1-phosphate <=> ADP-glucose. ATP + D-Glucose 1-phosphate <=> Diphosphate + ADP-glucose (R00948, EC 2.7.7.27). Catalysed by glucose-1-phosphate adenylyltransferase: DCMF_28730, DCMF_28735.
4. ADP-glucose <=> Amylose. ADP-glucose + Amylose <=> ADP + Amylose (R02421, EC 2.4.1.21). Catalysed by starch synthase: DCMF_28740.
5. Amylose <=> Starch (R02110, EC 2.4.1.18). Catalysed by 1,4-alpha-glucan branching enzyme: DCMF_28725; 1,4-alpha-glucan branching enzyme: DCMF_00580.

Reaction sequence 27
1. Octanoyl-[acp] <=> [Lipoyl-carrier protein E2]-N6-octanoyl-L-lysine. Octanoyl-[acp] + Lipoyl-carrier protein E2 <=> [Lipoyl-carrier protein E2]-N6-octanoyl-L-lysine + Acyl-carrier protein (R12427, EC 2.3.1.181). Catalysed by lipoyl(octanoyl) transferase: DCMF_21755.
2. [Lipoyl-carrier protein E2]-N6-octanoyl-L-lysine <=> Enzyme N6-(dihydrolipoyl)lysine. [Lipoyl-carrier protein E2]-N6-octanoyl-L-lysine + [Fe-S] cluster scaffold protein carrying a [4Fe-4S]2+ cluster + 2 S-Adenosyl-L-methionine + 2 Reduced [2Fe-2S] ferredoxin + 8 H+ <=> Enzyme N6-(dihydrolipoyl)lysine + [Fe-S] cluster scaffold protein + 2 Hydrogen sulfide + 4 Fe2+ + 2 L-Methionine + 2 5'-Deoxyadenosine + 2 Oxidized [2Fe-2S] ferredoxin (R12423, EC 2.8.1.8). Catalysed by lipoyl synthase: DCMF_21760.
3. From the substrate of step 1: Octanoyl-[acp] <=> [Glycine cleavage system H]-N6-octanoyl-L-lysine. Octanoyl-[acp] + Glycine cleavage system H <=> [Glycine cleavage system H]-N6-octanoyl-L-lysine + Acyl-carrier protein (R12428, EC 2.3.1.181). Catalysed by lipoyl(octanoyl) transferase: DCMF_21755.
4. [Glycine cleavage system H]-N6-octanoyl-L-lysine <=> Dihydrolipoylprotein. [Glycine cleavage system H]-N6-octanoyl-L-lysine + [Fe-S] cluster scaffold protein carrying a [4Fe-4S]2+ cluster + 2 S-Adenosyl-L-methionine + 2 Reduced [2Fe-2S] ferredoxin + 8 H+ <=> Dihydrolipoylprotein + [Fe-S] cluster scaffold protein + 2 Hydrogen sulfide + 4 Fe2+ + 2 L-Methionine + 2 5'-Deoxyadenosine + 2 Oxidized [2Fe-2S] ferredoxin (R12424, EC 2.8.1.8). Catalysed by lipoyl synthase: DCMF_21760.

Reaction sequence 28
1. GMP <=> Guanosine. GMP + H2O <=> Guanosine + Orthophosphate (R01227, EC 3.1.3.5). Catalysed by 5'/3'-nucleotidase: DCMF_05665; 5'-nucleotidase / UDP-sugar diphosphatase: DCMF_02725.
2. Guanosine <=> Guanine. Guanosine + Orthophosphate <=> Guanine + alpha-D-Ribose 1-phosphate (R02147, EC 2.4.2.1). Catalysed by purine-nucleoside/S-methyl-5'-thioadenosine phosphorylase / adenosine deaminase: DCMF_09350; purine/pyrimidine-nucleoside phosphorylase: DCMF_08455.
3. Guanine <=> Xanthine. Guanine + H2O <=> Xanthine + Ammonia (R01676, EC 3.5.4.3). Catalysed by guanine deaminase: DCMF_19345.
4. Xanthine <=> Urate. Reaction R02103 (DCMF_00960, DCMF_08725, DCMF_08745, DCMF_08755, DCMF_22645, DCMF_24700, DCMF_00965, DCMF_08720, DCMF_08740, DCMF_12290, DCMF_18495, DCMF_22570, DCMF_00970, DCMF_08715), as in step 7 of reaction sequence 13.

Reaction sequence 29
1. 5-(2-Hydroxyethyl)-4-methylthiazole <=> 4-Methyl-5-(2-phosphooxyethyl)thiazole. ATP + 5-(2-Hydroxyethyl)-4-methylthiazole <=> ADP + 4-Methyl-5-(2-phosphooxyethyl)thiazole (R04448, EC 2.7.1.50). Catalysed by hydroxyethylthiazole kinase: DCMF_15915.
2. New starting compound: 4-Amino-5-hydroxymethyl-2-methylpyrimidine <=> 4-Amino-2-methyl-5-(phosphooxymethyl)pyrimidine. ATP + 4-Amino-5-hydroxymethyl-2-methylpyrimidine <=> ADP + 4-Amino-2-methyl-5-(phosphooxymethyl)pyrimidine (R03471, EC 2.7.1.49). Catalysed by hydroxymethylpyrimidine/phosphomethylpyrimidine kinase: DCMF_15905.
3. 4-Amino-2-methyl-5-(phosphooxymethyl)pyrimidine <=> 4-Amino-5-hydroxymethyl-2-methylpyrimidine diphosphate. ATP + 4-Amino-2-methyl-5-(phosphooxymethyl)pyrimidine <=> ADP + 4-Amino-5-hydroxymethyl-2-methylpyrimidine diphosphate (R04509, EC 2.7.4.7). Catalysed by hydroxymethylpyrimidine/phosphomethylpyrimidine kinase: DCMF_15905.
4. 4-Amino-5-hydroxymethyl-2-methylpyrimidine diphosphate + 4-Methyl-5-(2-phosphooxyethyl)thiazole <=> Thiamin monophosphate. 4-Amino-5-hydroxymethyl-2-methylpyrimidine diphosphate + 4-Methyl-5-(2-phosphooxyethyl)thiazole <=> Diphosphate + Thiamin monophosphate (R03223, EC 2.5.1.3). Catalysed by thiamine-phosphate pyrophosphorylase: DCMF_15920.

Reaction sequence 30
1. L-Glutamate <=> L-Glutamyl 5-phosphate. ATP + L-Glutamate <=> ADP + L-Glutamyl 5-phosphate (R00239, EC 2.7.2.11). Catalysed by glutamate 5-kinase: DCMF_12405.
2. L-Glutamyl 5-phosphate <=> L-Glutamate 5-semialdehyde. L-Glutamate 5-semialdehyde + Orthophosphate + NADP+ <=> L-Glutamyl 5-phosphate + NADPH + H+ (R03313, EC 1.2.1.41). Catalysed by glutamate-5-semialdehyde dehydrogenase: DCMF_12400.
3. L-Glutamate 5-semialdehyde <=> (S)-1-Pyrroline-5-carboxylate. L-Glutamate 5-semialdehyde <=> (S)-1-Pyrroline-5-carboxylate + H2O (R03314). Non-enzymatic.
4. (S)-1-Pyrroline-5-carboxylate <=> L-Proline. L-Proline + NADP+ <=> (S)-1-Pyrroline-5-carboxylate + NADPH + H+ (R01251, EC 1.5.1.2). Catalysed by pyrroline-5-carboxylate reductase: DCMF_09330, DCMF_12650.

Reaction sequence 31
1. Phosphatidate <=> CDP-diacylglycerol. CTP + Phosphatidate <=> Diphosphate + CDP-diacylglycerol (R01799, EC 2.7.7.41). Catalysed by phosphatidate cytidylyltransferase: DCMF_06850.
2. CDP-diacylglycerol <=> Phosphatidylserine. CDP-diacylglycerol + L-Serine <=> CMP + Phosphatidylserine (R01800, EC 2.7.8.8). Catalysed by CDP-diacylglycerol---serine O-phosphatidyltransferase: DCMF_05705.
3. Phosphatidylserine <=> Phosphatidylethanolamine. Phosphatidylserine <=> Phosphatidylethanolamine + CO2 (R02055, EC 4.1.1.65). Catalysed by phosphatidylserine decarboxylase: DCMF_05710.

Reaction sequence 32
1. Carbamoyl phosphate + L-Ornithine <=> L-Citrulline. Carbamoyl phosphate + L-Ornithine <=> Orthophosphate + L-Citrulline (R01398, EC 2.1.3.3). Catalysed by ornithine carbamoyltransferase: DCMF_08690, DCMF_17220.
2. L-Citrulline + L-Aspartate <=> N-(L-Arginino)succinate. ATP + L-Citrulline + L-Aspartate <=> AMP + Diphosphate + N-(L-Arginino)succinate (R01954, EC 6.3.4.5). Catalysed by argininosuccinate synthase: DCMF_23005.
3. N-(L-Arginino)succinate <=> L-Arginine + Fumarate. N-(L-Arginino)succinate <=> Fumarate + L-Arginine (R01086, EC 4.3.2.1). Catalysed by argininosuccinate lyase: DCMF_23190.

Reaction sequence 33
1. D-Mannose <=> D-Mannose 6-phosphate. ATP + D-Mannose <=> ADP + D-Mannose 6-phosphate (R01326, EC 2.7.1.1). Catalysed by hexokinase: DCMF_05985.
2. D-Mannose 6-phosphate <=> D-Mannose 1-phosphate (R01818, EC 5.4.2.8). Catalysed by phosphomannomutase / phosphoglucomutase: DCMF_10800; mannose-1-phosphate guanylyltransferase / phosphomannomutase: DCMF_00410.
3. D-Mannose 1-phosphate <=> GDP-mannose. GTP + D-Mannose 1-phosphate <=> Diphosphate + GDP-mannose (R00885, EC 2.7.7.13). Catalysed by mannose-1-phosphate guanylyltransferase: DCMF_21530, DCMF_25880; mannose-1-phosphate guanylyltransferase / phosphomannomutase: DCMF_00410.

Reaction sequence 34
1. L-Serine <=> O-Acetyl-L-serine. L-Serine + Acetyl-CoA <=> O-Acetyl-L-serine + CoA (R00586, EC 2.3.1.30). Catalysed by serine O-acetyltransferase: DCMF_22155.
2. O-Acetyl-L-serine + Hydrogen sulfide <=> L-Cysteine. O-Acetyl-L-serine + Hydrogen sulfide <=> L-Cysteine + Acetate (R00897, EC 2.5.1.47). Catalysed by cysteine synthase: DCMF_08670.

Reaction sequence 35
1. Acetyl-CoA <=> Acetyl phosphate. Acetyl-CoA + Orthophosphate <=> CoA + Acetyl phosphate (R00230, EC 2.3.1.8). Catalysed by putative phosphotransacetylase: DCMF_11510, DCMF_13860, DCMF_27360.
2. Acetyl phosphate <=> Acetate. ATP + Acetate <=> ADP + Acetyl phosphate (R00315, EC 2.7.2.1). Catalysed by acetate kinase: DCMF_07630.

Reaction sequence 36
1. UDP-N-acetyl-alpha-D-glucosamine <=> UDP-N-acetyl-D-mannosamine (R00420, EC 5.1.3.14). Catalysed by UDP-N-acetylglucosamine 2-epimerase (non-hydrolysing): DCMF_15435.
2. UDP-N-acetyl-D-mannosamine <=> UDP-N-acetyl-D-mannosaminouronate. UDP-N-acetyl-D-mannosamine + 2 NAD+ + H2O <=> UDP-N-acetyl-D-mannosaminouronate + 2 NADH + 2 H+ (R03317, EC 1.1.1.336). Catalysed by UDP-N-acetyl-D-mannosaminuronic acid dehydrogenase: DCMF_06635.

Reaction sequence 37 (genes listed for only part of it)
1. Acetyl-CoA + Oxaloacetate <=> Citrate. Reaction R00351. No gene is listed for this step.
2. Citrate <=> Isocitrate. Citrate <=> cis-Aconitate + H2O (R01325, EC 4.2.1.3). Catalysed by aconitate hydratase A / 2-methylisocitrate dehydratase: DCMF_01715, DCMF_16735. Then: Isocitrate <=> cis-Aconitate + H2O (R01900, EC 4.2.1.3). Catalysed by aconitate hydratase A / 2-methylisocitrate dehydratase: DCMF_01715, DCMF_16735. Alternatively: Citrate <=> Isocitrate (R01324, EC 4.2.1.3). Catalysed by aconitate hydratase A / 2-methylisocitrate dehydratase: DCMF_01715, DCMF_16735.
3. Isocitrate <=> 2-Oxoglutarate. Isocitrate + NADP+ <=> Oxalosuccinate + NADPH + H+ (R01899, EC 1.1.1.42). Catalysed by isocitrate dehydrogenase: DCMF_10370, DCMF_22700, DCMF_23990. Then: Oxalosuccinate <=> 2-Oxoglutarate + CO2 (R00268, EC 1.1.1.42). Catalysed by isocitrate dehydrogenase: DCMF_10370, DCMF_22700, DCMF_23990. Alternatively: Isocitrate + NADP+ <=> 2-Oxoglutarate + CO2 + NADPH + H+ (R00267, EC 1.1.1.42). Catalysed by isocitrate dehydrogenase: DCMF_10370, DCMF_22700, DCMF_23990.
4. 2-Oxoglutarate + Enzyme N6-(lipoyl)lysine => [Dihydrolipoyllysine-residue succinyltransferase] S-succinyldihydrolipoyllysine. Reaction R00621 then R03316 or R01700. No gene is listed for this step.
5. [Dihydrolipoyllysine-residue succinyltransferase] S-succinyldihydrolipoyllysine => Succinyl-CoA + Enzyme N6-(dihydrolipoyl)lysine. Reaction R02570. No gene is listed for this step.
6. Enzyme N6-(dihydrolipoyl)lysine <=> Enzyme N6-(lipoyl)lysine. Reaction R07618 (DCMF_01220, DCMF_21785), as in step 4 of reaction sequence 25.
  Alternative to steps 4-5: 2-Oxoglutarate <=> Succinyl-CoA. 2 Reduced ferredoxin + Succinyl-CoA + CO2 + 2 H+ <=> 2 Oxidized ferredoxin + 2-Oxoglutarate + CoA (R01197, EC 1.2.7.11, 1.2.7.3). Catalysed by 2-oxoglutarate/2-oxoacid ferredoxin oxidoreductase subunit alpha: DCMF_00440, DCMF_06125, DCMF_09680, DCMF_10360, DCMF_18355, DCMF_22710, DCMF_28365; 2-oxoglutarate/2-oxoacid ferredoxin oxidoreductase subunit beta: DCMF_00445, DCMF_06120, DCMF_09675, DCMF_10355, DCMF_18360, DCMF_22715, DCMF_28370; 2-oxoglutarate ferredoxin oxidoreductase subunit delta: DCMF_00435, DCMF_06130, DCMF_09685, DCMF_10365, DCMF_18370, DCMF_22705, DCMF_28360; 2-oxoglutarate ferredoxin oxidoreductase subunit gamma: DCMF_00450, DCMF_06115, DCMF_09670, DCMF_10350, DCMF_22720, DCMF_28375.
7. Succinyl-CoA <=> Succinate. ATP + Succinate + CoA <=> ADP + Orthophosphate + Succinyl-CoA (R00405, EC 6.2.1.5). Catalysed by succinyl-CoA synthetase alpha subunit: DCMF_00460, DCMF_09425, DCMF_16030; succinyl-CoA synthetase beta subunit: DCMF_00455, DCMF_09430. Alternatively: Succinyl-CoA + Acetate <=> Acetyl-CoA + Succinate (R10343, EC 2.8.3.18). Catalysed by succinyl-CoA:acetate CoA-transferase: DCMF_00385.
8. Succinate <=> Fumarate. Quinone + Succinate <=> Hydroquinone + Fumarate (R02164, EC 1.3.5.1). Catalysed by succinate dehydrogenase flavoprotein subunit: DCMF_05520, DCMF_06105, DCMF_16020; succinate dehydrogenase iron-sulfur subunit: DCMF_05515, DCMF_06100, DCMF_16015; succinate dehydrogenase cytochrome b subunit: DCMF_05525, DCMF_06110, DCMF_16025.
9. Fumarate <=> (S)-Malate. (S)-Malate <=> Fumarate + H2O (R01082, EC 4.2.1.2). Catalysed by fumarate hydratase subunit alpha: DCMF_06095, DCMF_09475, DCMF_09600, DCMF_12060, DCMF_16010; fumarate hydratase subunit beta: DCMF_06090, DCMF_09480, DCMF_09605, DCMF_12055, DCMF_16005.
10. (S)-Malate <=> Oxaloacetate. Reaction R00342 or R00361. No gene is listed for this step.

Reaction sequence 38 (genes listed for only part of it)
1. Uroporphyrinogen III <=> Precorrin 2. 2 S-Adenosyl-L-methionine + Uroporphyrinogen III <=> 2 S-Adenosyl-L-homocysteine + Precorrin 2 (R03194, EC 2.1.1.107). Catalysed by uroporphyrinogen III methyltransferase / synthase: DCMF_28125.
2. Precorrin 2 <=> Sirohydrochlorin. Precorrin 2 + NAD+ <=> Sirohydrochlorin + NADH + H+ (R03947, EC 1.3.1.76). Catalysed by precorrin-2 dehydrogenase: DCMF_28120.
3. Sirohydrochlorin <=> Cobalt-sirohydrochlorin. Reaction R05807. No gene is listed for this step.
4. Cobalt-sirohydrochlorin <=> Cobalt-factor III. Cobalt-sirohydrochlorin + S-Adenosyl-L-methionine <=> Cobalt-factor III + S-Adenosyl-L-homocysteine (R05808, EC 2.1.1.151). Catalysed by precorrin-2/cobalt-factor-2 C20-methyltransferase: DCMF_28265.
5. Cobalt-factor III <=> Cobalt-precorrin 4. S-Adenosyl-L-methionine + Cobalt-factor III + Reduced acceptor <=> S-Adenosyl-L-homocysteine + Cobalt-precorrin 4 + Acceptor (R11580, EC 2.1.1.272). Catalysed by precorrin-3B C17-methyltransferase / cobalt-factor III methyltransferase: DCMF_28280.
6. Cobalt-precorrin 4 <=> Cobalt-precorrin 5A. Cobalt-precorrin 4 + S-Adenosyl-L-methionine <=> Cobalt-precorrin 5A + S-Adenosyl-L-homocysteine (R05810, EC 2.1.1.271). Catalysed by precorrin-4/cobalt-precorrin-4 C11-methyltransferase: DCMF_28270.
7. Cobalt-precorrin 5A <=> Cobalt-precorrin 5B. Cobalt-precorrin 5A + H2O <=> Cobalt-precorrin 5B + Acetaldehyde (R07772, EC 3.7.1.12). Catalysed by cobalt-precorrin 5A hydrolase: DCMF_28275.
8. Cobalt-precorrin 5B <=> Cobalt-precorrin 6. Cobalt-precorrin 5B + S-Adenosyl-L-methionine <=> Cobalt-precorrin 6 + S-Adenosyl-L-homocysteine (R07773, EC 2.1.1.195). Catalysed by cobalt-precorrin-5B (C1)-methyltransferase: DCMF_28250.
9. Cobalt-precorrin 6 <=> Cobalt-dihydro-precorrin 6. Cobalt-precorrin 6 + NADH + H+ <=> Cobalt-dihydro-precorrin 6 + NAD+ (R05812, EC 1.3.1.106). Catalysed by precorrin-6A/cobalt-precorrin-6A reductase: DCMF_28285.
10. Cobalt-dihydro-precorrin 6 <=> Cobalt-precorrin 7. Cobalt-dihydro-precorrin 6 + S-Adenosyl-L-methionine <=> Cobalt-precorrin 7 + S-Adenosyl-L-homocysteine + CO2 (R07774, EC 2.1.1.196). Catalysed by cobalt-precorrin-6B (C15)-methyltransferase: DCMF_28260.
11. Cobalt-precorrin 7 <=> Cobalt-precorrin 8. Cobalt-precorrin 7 + S-Adenosyl-L-methionine <=> Cobalt-precorrin 8 + S-Adenosyl-L-homocysteine (R07775, EC 2.1.1.289). Catalysed by cobalt-precorrin-7 (C5)-methyltransferase: DCMF_28255.
12. Cobalt-precorrin 8 <=> Cobyrinate (R05814, EC 5.4.99.60). Catalysed by precorrin-8X/cobalt-precorrin-8 methylmutase: DCMF_28245.
13. Cobyrinate <=> Cob(II)yrinate a,c diamide. Cobyrinate + 2 L-Glutamine + 2 ATP + 2 H2O <=> Cob(II)yrinate a,c diamide + 2 L-Glutamate + 2 ADP + 2 Orthophosphate (R05815, EC 6.3.5.11). Catalysed by cobyrinic acid a,c-diamide synthase: DCMF_23770, DCMF_28240.

Reaction sequence 39 (genes listed for only part of it)
1. Acetyl-CoA <=> Pyruvate. Reaction R01196 (porA, DCMF_08030, DCMF_13985, DCMF_17495, DCMF_08020, DCMF_13975, DCMF_17505, DCMF_23195, DCMF_08015, DCMF_13970, DCMF_17510, DCMF_00440, DCMF_06125, DCMF_09680, DCMF_10360, DCMF_18355, DCMF_22710, DCMF_28365, DCMF_00445, DCMF_06120, DCMF_09675, DCMF_10355, DCMF_18360, DCMF_22715, DCMF_28370, DCMF_18240), as in the alternative to steps 1-3 of reaction sequence 25. Alternatively: Reaction R10866 (DCMF_18240), as in the alternative to steps 1-3 of reaction sequence 25.
2. Pyruvate <=> Phosphoenolpyruvate. ATP + Pyruvate + Orthophosphate <=> AMP + Phosphoenolpyruvate + Diphosphate (R00206, EC 2.7.9.1). Catalysed by pyruvate, orthophosphate dikinase: DCMF_23575.
3. Phosphoenolpyruvate <=> Oxaloacetate. Reaction R00345. No gene is listed for this step.
  Alternative to steps 2-3: Pyruvate <=> Oxaloacetate. ATP + Pyruvate + HCO3- <=> ADP + Orthophosphate + Oxaloacetate (R00344, EC 6.4.1.1). Catalysed by pyruvate carboxylase: DCMF_24450.
4. Oxaloacetate <=> (S)-Malate. Reaction R00342. No gene is listed for this step.
5. (S)-Malate <=> Fumarate. Reaction R01082 (DCMF_06095, DCMF_09475, DCMF_09600, DCMF_12060, DCMF_16010, DCMF_06090, DCMF_09480, DCMF_09605, DCMF_12055, DCMF_16005), as in step 9 of reaction sequence 37.
6. Fumarate <=> Succinate. Reaction R02164 (DCMF_05520, DCMF_06105, DCMF_16020, DCMF_05515, DCMF_06100, DCMF_16015, DCMF_05525, DCMF_06110, DCMF_16025), as in step 8 of reaction sequence 37.
7. Succinate <=> Succinyl-CoA. Reaction R00405 (DCMF_00460, DCMF_09425, DCMF_16030, DCMF_00455, DCMF_09430), as in step 7 of reaction sequence 37.
8. Succinyl-CoA <=> 2-Oxoglutarate. Reaction R01197 (DCMF_00440, DCMF_06125, DCMF_09680, DCMF_10360, DCMF_18355, DCMF_22710, DCMF_28365, DCMF_00445, DCMF_06120, DCMF_09675, DCMF_10355, DCMF_18360, DCMF_22715, DCMF_28370, DCMF_00435, DCMF_06130, DCMF_09685, DCMF_10365, DCMF_18370, DCMF_22705, DCMF_28360, DCMF_00450, DCMF_06115, DCMF_09670, DCMF_10350, DCMF_22720, DCMF_28375), as in the alternative to steps 4-5 of reaction sequence 37.
9. 2-Oxoglutarate <=> Isocitrate. Reaction R00267 (DCMF_10370, DCMF_22700, DCMF_23990), as in step 3 of reaction sequence 37.

Name of this pathway: Metabolic pathways - Candidatus Formimonas warabiya
KEGG pathway fwa01100
